Pathway: Inositol phosphate metabolism - Halomicrobium sp. ZPS1
KEGG pathway hazp00562
Organism: Halomicrobium sp. ZPS1 (Prokaryotes > Archaea > Methanobacteriota > Halomicrobium)
Derived from the reference map by orthology, which does not show that the pathway is active here.
Only part of this genome's gene assignments is listed here.
Class: Metabolism > Carbohydrate metabolism

## Reactions
1D-myo-Inositol 3-phosphate => myo-Inositol. 1D-myo-Inositol 3-phosphate + H2O <=> myo-Inositol + Orthophosphate (R01187, EC 3.1.3.25). Catalysed by myo-inositol-1(or 4)-monophosphatase: GBQ70_03845, GBQ70_14260.
Inositol 1-phosphate => myo-Inositol. Inositol 1-phosphate + H2O <=> myo-Inositol + Orthophosphate (R01185, EC 3.1.3.25). Catalysed by myo-inositol-1(or 4)-monophosphatase: GBQ70_03845, GBQ70_14260.
2,4,6/3,5-Pentahydroxycyclohexanone <=> 3D-3,5/4-Trihydroxycyclohexane-1,2-dione. 2,4,6/3,5-Pentahydroxycyclohexanone <=> 3D-3,5/4-Trihydroxycyclohexane-1,2-dione + H2O (R02782, EC 4.2.1.44). Catalysed by inosose dehydratase: GBQ70_04880.
3-Oxopropanoate => Acetyl-CoA. 3-Oxopropanoate + CoA + NAD+ <=> Acetyl-CoA + CO2 + NADH + H+ (R00705, EC 1.2.1.18, 1.2.1.27). Catalysed by malonate-semialdehyde dehydrogenase (acetylating) / methylmalonate-semialdehyde dehydrogenase: mmsA (GBQ70_04900).
3-Oxopropanoate => Acetyl-CoA. 3-Oxopropanoate + CoA + NADP+ <=> Acetyl-CoA + CO2 + NADPH + H+ (R00706, EC 1.2.1.18). Catalysed by malonate-semialdehyde dehydrogenase (acetylating) / methylmalonate-semialdehyde dehydrogenase: mmsA.
Glycerone phosphate => D-Glyceraldehyde 3-phosphate. D-Glyceraldehyde 3-phosphate <=> Glycerone phosphate (R01015, EC 5.3.1.1). Catalysed by triosephosphate isomerase (TIM): tpiA (GBQ70_15000).
myo-Inositol 4-phosphate => myo-Inositol. myo-Inositol 4-phosphate + H2O <=> myo-Inositol + Orthophosphate (R01186, EC 3.1.3.25). Catalysed by myo-inositol-1(or 4)-monophosphatase: GBQ70_03845, GBQ70_14260.
